AGORA2 Acinetobacter baumannii UMB001: Butanoate metabolism
Organism: Acinetobacter baumannii UMB001
12 reactions and 24 genes.

- Acetoacetyl-CoA + Acetate <=> Acetoacetate + Acetyl-CoA in the cytosol. Acetyl-CoA:acetoacetyl-CoA transferase, reversible (EC 2.8.3.8), encoded by UMB001_RS0110785 and unknown gene.
- (R)-Acetoin + CoA + NAD+ <=> Acetaldehyde + Acetyl-CoA + H+ + NADH in the cytosol. acetoin dehydrogenase complex (EC 2.3.1.190), encoded by UMB001_RS0110950 and UMB001_RS0110940 and UMB001_RS0110955 and UMB001_RS0110945.
- Acetate + Butanoyl-CoA <=> Acetyl-CoA + Butyrate in the cytosol. Acetyl-CoA:butyrate-CoA transferase, reversible (EC 2.8.3.8), encoded by unknown gene and UMB001_RS0110785.
- H+ + trans-Hex-2-enoyl-CoA + NADH <=> Hexanoyl-CoA (n-C6:0CoA) + NAD+ in the cytosol. acyl-CoA dehydrogenase (hexanoyl-CoA) (EC 1.3.8.1), encoded by UMB001_RS0104310 or UMB001_RS0113645 or UMB001_RS0117170 or UMB001_RS0115560 or UMB001_RS0104595 or UMB001_RS0111915.
- R R 2 3 Butanediol + NAD+ <=> (R)-Acetoin + H+ + NADH in the cytosol. R R butanediol dehydrogenase (EC 1.1.1.4), encoded by UMB001_RS0110930.
- Hydroxymethylglutaryl-CoA => Acetoacetate + Acetyl-CoA in the cytosol. Hydroxymethylglutaryl-CoA lyase (EC 4.1.3.4), encoded by UMB001_RS0107055.
- D-Malate + NAD+ => CO2 + NADH + Pyruvate in the cytosol. malate decarboxylating oxidoreductase (decarboxylating) (EC 1.1.1.83), encoded by UMB001_RS0116175 and UMB001_RS0116175.
- Acetoacetyl-CoA + H+ + NADPH => (S)-3-hydroxybutanoyl-CoA(4-) + NADP+ in the cytosol. acetoacetyl-CoA reductase reversible, encoded by UMB001_RS0107125.
- (S)-3-hydroxybutanoyl-CoA(4-) <=> (R)-3-hydroxybutanoyl-CoA(4-) in the cytosol. (S)-3-Hydroxybutanoyl-coa[c] 3-epimerase (EC 5.1.2.3), encoded by UMB001_RS0116515 or UMB001_RS0102520.
- (S,S)-2,3-Butanediol + NAD+ <=> (S)-Acetoin + H+ + NADH in the cytosol. (S,S)-Butane-2,3-diol:NAD+ oxidoreductase (EC 1.1.1.76), encoded by UMB001_RS0110930 or UMB001_RS0110935.
- crotonoyl-CoA(4-) + H+ + NADH <=> Butanoyl-CoA + NAD+ in the cytosol. acyl-CoA dehydrogenase (butanoyl-CoA) (EC 1.3.8.1), encoded by (UMB001_RS0117170 or UMB001_RS0115560 or UMB001_RS0104595 or UMB001_RS0111915 or UMB001_RS0113645 or UMB001_RS0104310) or (UMB001_RS0103655 or UMB001_RS0113685 or UMB001_RS0111445 or UMB001_RS0107170 or UMB001_RS0107110).
- Butanoyl-CoA + FAD => crotonoyl-CoA(4-) + FADH2 in the cytosol. acyl-CoA dehydrogenase (butanoyl-CoA), encoded by UMB001_RS0107035.